Streptomycin biosynthesis in Anaerofustis stercorihominis DSM 17244
Subsystem of . (ModelSEED/MicrobiomeNotebooks), a genome-scale metabolic model of Anaerofustis stercorihominis DSM 17244. It holds 3 reactions and 1 gene.
The model file names no subsystems; reactions are grouped by the subsystem or pathway that their identifiers have in BiGG, VMH, KEGG or MetaCyc, so a group may be only a fragment of its pathway.

reaction | equation | compartment | EC | gene rule | PMID
rxn00879_c0: myo-Inositol:NAD+ 2-oxidoreductase | NAD + L-Inositol <-> NADH + H+ + 2-Inosose | cytosol | 1.1.1.18 | HBFGKM_01210 | -
rxn00216_c0: ATP:D-glucose 6-phosphotransferase | ATP + D-Glucose -> ADP + H+ + D-glucose-6-phosphate | cytosol | 2.7.1.1, 2.7.1.2 | - | -
rxn05072_c0: 1D-myo-inositol-3-phosphate lyase (isomerizing) | D-glucose-6-phosphate -> Inositol 3-phosphate | cytosol | 5.5.1.4 | - | -